# Galactose Degradation/Leloir Pathway (SMP0429083)

Organism: Fusobacterium russii ATCC 25533
Category: Metabolite Pathway / Metabolic
Propagated by homology from SMP0000903

## Description
The degradation of galactose, also known as Leloir pathway, requires 3 main enzymes once Beta-D-galactose has been converted to galactose through an Aldose-1-epimerase. These are: galactokinase , galactose-1-phosphate uridylyltransferase and UDP-glucose 4-epimerase. Beta-D-galactose can be uptaken from the environment through a galactose proton symporter. It can also be produced by lactose degradation involving a lactose permease to uptake lactose from the environment and a beta-galactosidase to turn lactose into Beta-D-galactose. Galactose is degraded through the following process: Beta-D-galactose is introduced into the cytoplasm through a galactose proton symporter, or it can be synthesized from an alpha lactose that is introduced into the cytoplasm through a lactose permease. Alpha lactose interacts with water through a beta-galactosidase resulting in a beta-D-glucose and beta-D-galactose. Beta-D-galactose is isomerized into D-galactose. D-Galactose undergoes phosphorylation through a galactokinase, hence producing galactose 1 phosphate. On the other side of the pathway, a gluose-1-phosphate (product of the interaction of alpha-D-glucose 6-phosphate with a phosphoglucomutase resulting in a alpha-D-glucose-1-phosphate, an isomer of Glucose 1-phosphate, or an isomer of Beta-D-glucose 1-phosphate) interacts with UTP and a hydrogen ion in order to produce a uridine diphosphate glucose. This is followed by the interaction of galactose-1-phosphate with an established amount of uridine diphosphate glucose through a galactose-1-phosphate uridylyltransferase, which in turn output a glucose-1-phosphate and a uridine diphosphate galactose. The glucose -1-phosphate is transformed into a uridine diphosphate glucose through UTP--glucose-1-phosphate uridylyltransferase. The product, uridine diphosphate glucose, can undergo a reversible reaction in which it can be turned into uridine diphosphategalactose through an UDP-glucose 4-epimerase, and so the cycle can keep going as long as more lactose or galactose is imported into the cell.